Organism: Saccharomyces cerevisiae
Category: Metabolite Pathway / Metabolic

Description
The biosynthesis of cardiolipin (CL) begins in the endoplasmic reticulum. Glycerone phosphate interacts with an NADPH resulting in the release of NADP and glycerol 3-phosphate. Glycerol 3-phosphate reacts with glycerol-3-phosphate O-acyltransferase resulting in the release of 1-acyl-sn-glycerol 3-phosphate (lysophosphatidic acid or LysoPA). The resulting compound reacts with an acyl-CoA via lysophosphatidate acyltransferase, resulting in the release of a phosphatidic acid (PA or 1,2-diacyl-sn-glycerol 3-phosphate). Phosphatidic acid is transported to the mitochondrial outer membrane. Once in, it gets transported into the mitochondrial inner membrane. The phosphatidic acid reacts with cytidine triphosphate through a phosphatidate cytidyltransferase resulting in the release of a CDP-diacylglycerol (CDP-DG). The resulting compound reacts with a glycerol 3-phosphate through a CDP-diacylglycerol-glycerol-3-phosphate 3-phosphatidyltransferase resulting in the release of cytidine monophosphate and phosphatidylglycerophosphate (PGP). PGP reacts with phosphatidylglycerophosphatase GEP4 resulting in the release of phosphatidylglycerol (PG). PG reacts with a CDP-DG through a cardiolipin synthase resulting in the release of CL and cytidine monophosphate. Cardiolipin remodelling begins with the removal of an acyl chain to form 1-monolysocardiolipin (1-MLCL) via the lipase Cld1p. This is followed by the enzyme Taz1p transferring an acyl chain from a phospholipid (e.g. phosphatidylcholine) to reform cardiolipin.

Proteins
Glycerol-3-phosphate O-acyltransferase 2 (GPT2, P36148); Glycerol-3-phosphate O-acyltransferase 1 (SCT1, P32784); acyl-CoA:lyso-phospholipid acyltransferase (ALE1, Q08548); Probable 1-acyl-sn-glycerol-3-phosphate acyltransferase (SLC1, P33333); Lipase 4 (TGL4, P36165); Lysophosphatidic acid:oleoyl-CoA acyltransferase 1 (LOA1, Q06508); Lipase 5 (TGL5, Q12043); CDP-diacylglycerol--glycerol-3-phosphate 3-phosphatidyltransferase (PGS1, P25578); Phosphatidate cytidylyltransferase, mitochondrial (TAM41, P53230); Phosphatidylglycerophosphatase GEP4, mitochondrial (GEP4, P38812); Protein UPS1, mitochondrial (UPS1, Q05776); Mitochondrial distribution and morphology protein 34 (MDM34, P53083); Phosphatidate cytidylyltransferase (CDS1, P38221); Mitochondrial distribution and morphology protein 35 (MDM35, O60200); Maintenance of mitochondrial morphology protein 1 (MMM1, P41800); Mitochondrial distribution and morphology protein 10 (MDM10, P18409); Mitochondrial distribution and morphology protein 12 (MDM12, Q92328); Cardiolipin synthase (CMP-forming) (CRD1, Q07560); lipase Cldp1 (CENPK1137D_3078, N1P9W4); transacylase Taz1p (CENPK1137D_1833, N1NWI7)

Metabolites
(2E)-Hexadecenoyl-CoA; 1-MLCL(0:0/12:0/15:0/16:1(9Z)); 1-palmitoylglycerol 3-phosphate; 2-MLCL(12:0/15:0/16:1(9Z)/0:0); CDP-DG(12:0/15:0); CDP-DG(16:1(9Z)/25:1(11Z)); CL(12:0/15:0/16:1(9Z)/25:1(11Z)); Coenzyme A; Cytidine monophosphate; Cytidine triphosphate; Glycerol 3-phosphate; Glycerone phosphate; Hydrogen Ion; NADP; NADPH; PA(12:0/15:0); PG(16:0/16:0); PGP(16:0/16:0); Palmityl-CoA; Phosphate; Pyrophosphate; Water

Reactions
1. Hydrogen Ion + Glycerone phosphate + NADPH => NADP + Glycerol 3-phosphate
2. (2E)-Hexadecenoyl-CoA + Glycerol 3-phosphate => Coenzyme A + 1-palmitoylglycerol 3-phosphate; catalyst: Glycerol-3-phosphate O-acyltransferase (GPT2, SCT1)
3. Palmityl-CoA + 1-palmitoylglycerol 3-phosphate => Coenzyme A + PA(12:0/15:0); catalyst: oleoyl-CoA: lysophosphatidate acyltransferase (LOA1, ALE1, TGL4, SLC1, TGL5)
4. Transport: PA(12:0/15:0) [Mitochondrial Outer Membrane] => PA(12:0/15:0) [Inner Membrane]; transporter: Ups1/Mdm35p heterodimer (UPS1, MDM35)
5. Transport: PA(12:0/15:0) [Endoplasmic Reticulum] => PA(12:0/15:0) [Mitochondrial Outer Membrane]; transporter: ERMES COMPLEX (MMM1, MDM12, MDM10, MDM34)
6. Cytidine triphosphate + Hydrogen Ion + PA(12:0/15:0) => CDP-DG(12:0/15:0) + Pyrophosphate; catalyst: Phosphatidate cytidylyltransferase (CDS1, TAM41); EC 2.7.7.41
7. CDP-DG(12:0/15:0) + Glycerol 3-phosphate => Cytidine monophosphate + PGP(16:0/16:0) + Hydrogen Ion; catalyst: CDP-diacylglycerol--glycerol-3-phosphate 3-phosphatidyltransferase (PGS1); EC 2.7.8.5
8. Water + PGP(16:0/16:0) => PG(16:0/16:0) + Phosphate; catalyst: Phosphatidylglycerophosphatase GEP4, mitochondrial (GEP4); EC 3.1.3.27
9. PG(16:0/16:0) + CDP-DG(16:1(9Z)/25:1(11Z)) => Cytidine monophosphate + Hydrogen Ion + CL(12:0/15:0/16:1(9Z)/25:1(11Z)); catalyst: Cardiolipin synthase (CMP-forming) (CRD1); EC 2.7.8.41
10. CL(12:0/15:0/16:1(9Z)/25:1(11Z)) => CL(12:0/15:0/16:1(9Z)/25:1(11Z)) (the change is not specified)
11. CL(12:0/15:0/16:1(9Z)/25:1(11Z)) => 1-MLCL(0:0/12:0/15:0/16:1(9Z)); catalyst: lipase Cldp1 (CENPK1137D_3078)
12. 1-MLCL(0:0/12:0/15:0/16:1(9Z)) => 2-MLCL(12:0/15:0/16:1(9Z)/0:0)
13. 2-MLCL(12:0/15:0/16:1(9Z)/0:0) => 2-MLCL(12:0/15:0/16:1(9Z)/0:0) (the change is not specified)
14. 2-MLCL(12:0/15:0/16:1(9Z)/0:0) => CL(12:0/15:0/16:1(9Z)/25:1(11Z)); catalyst: transacylase Taz1p (CENPK1137D_1833)

References
PMID 8196651, PMID 7961476, PMID 15210723, PMID 7476212, PMID 8789261, PMID 9169874, PMID 11544256, PMID 8196765, PMID 24374639, PMID 7608137, PMID 1332308, PMID 8972579, PMID 8203164

Pathway: Cardiolipin Biosynthesis CL(12:0/15:0/16:1(9Z)/25:1(11Z)) (SMP0006083, PW006881)